AGORA2 Campylobacter jejuni subsp jejuni LMG 23269: Purine synthesis
Organism: Campylobacter jejuni subsp jejuni LMG 23269
11 reactions and 15 genes.

- N6-(1,2-Dicarboxyethyl)-AMP <-> AMP + Fumarate in the cytosol. adenylsuccinate lyase (EC 4.3.2.2), encoded by (WP_002875988.1 or CJE114_RS05330 or CJE114_RS05175 or WP_002875945.1 or WP_002858787.1) or (WP_002858787.1 or WP_002875945.1 or CJE114_RS05175 or CJE114_RS05330 or WP_002875988.1).
- (S)-2-[5-Amino-1-(5-phospho-D-ribosyl)imidazole-4-carboxamido]succinate <-> 5-Amino-1-(5-Phospho-D-ribosyl)imidazole-4-carboxamide + Fumarate in the cytosol. adenylosuccinate lyase (EC 4.3.2.2), encoded by (CJE114_RS05330 or CJE114_RS05175 or WP_002875988.1 or WP_002875945.1 or WP_002858787.1) or (WP_002875988.1 or CJE114_RS05330 or CJE114_RS05175 or WP_002858787.1 or WP_002875945.1).
- 10-Formyltetrahydrofolate + 5-Amino-1-(5-Phospho-D-ribosyl)imidazole-4-carboxamide <-> 5-Formamido-1-(5-phospho-D-ribosyl)imidazole-4-carboxamide + 5,6,7,8-Tetrahydrofolate in the cytosol. Phosphoribosylaminoimidazolecarboxamide Formyltransferase (EC 2.1.2.3), encoded by 889244.3.1006_12.peg.
- H2O + IMP <-> 5-Formamido-1-(5-phospho-D-ribosyl)imidazole-4-carboxamide in the cytosol. IMP Cyclohydrolase (EC 2.1.2.3, 3.5.4.10), encoded by 889244.3.1006_12.peg.
- L-glutamine + H2O + 5-Phospho-alpha-D-ribose 1-diphosphate -> L-glutamate + Diphosphate + 5-Phospho-beta-D-ribosylamine in the cytosol. Glutamine Phosphoribosyldiphosphate Amidotransferase (EC 2.4.2.14), encoded by 889244.3.442.peg.
- ATP + Glycine + 5-Phospho-beta-D-ribosylamine -> ADP + N1-(5-Phospho-D-ribosyl)glycinamide + H+ + phosphate in the cytosol. phosphoribosylglycinamide synthetase (EC 6.3.4.13), encoded by 889244.3.228.peg.
- 10-Formyltetrahydrofolate + N1-(5-Phospho-D-ribosyl)glycinamide -> N2-Formyl-N1-(5-phospho-D-ribosyl)glycinamide + H+ + 5,6,7,8-Tetrahydrofolate in the cytosol. phosphoribosylglycinamide formyltransferase, irreversible (EC 2.1.2.2), encoded by 889244.3.451_3.peg.
- ATP + N2-Formyl-N1-(5-phospho-D-ribosyl)glycinamide + L-glutamine + H2O -> ADP + 2-(Formamido)-N1-(5-phospho-D-ribosyl)acetamidine + L-glutamate + H+ + phosphate in the cytosol. Phosphoribosylformylglycinamidine Synthase (EC 6.3.5.3), encoded by 889244.3.1008_5.peg or 889244.3.1323_7.peg or 889244.3.1324_6.peg.
- ATP + 2-(Formamido)-N1-(5-phospho-D-ribosyl)acetamidine -> ADP + 5-amino-1-(5-phospho-D-ribosyl)imidazole + 2 H+ + phosphate in the cytosol. phosphoribosylaminoimidazole synthase (EC 6.3.3.1), encoded by 889244.3.1514_8.peg.
- 5-amino-1-(5-phospho-D-ribosyl)imidazole + ATP + Bicarbonate -> 5-amino-1-(5-phospho-D-ribosyl)imidazole-4-carboxylate + ADP + H+ + phosphate in the cytosol. Phosphoribosylaminoimidazole carboxylase (EC 4.1.1.21), encoded by 889244.3.1418_22.peg.
- 5-amino-1-(5-phospho-D-ribosyl)imidazole-4-carboxylate + L-aspartate + ATP -> (S)-2-[5-Amino-1-(5-phospho-D-ribosyl)imidazole-4-carboxamido]succinate + ADP + H+ + phosphate in the cytosol. phosphoribosylaminoimidazolesuccinocarboxamide synthase (EC 6.3.2.6), encoded by 889244.3.1322_10.peg.